Cardiolipin Biosynthesis CL(18:2(9Z,12Z)/18:1(9Z)/14:0/20:3(11Z,14Z,17Z)) (SMP0657292)

Organism: Rattus norvegicus
Category: Metabolite Pathway / Metabolic
Propagated by homology from SMP0217391

Summary
Cardiolipin (CL) is an important component of the inner mitochondrial membrane where it constitutes about 20% of the total lipid composition. It is essential for the optimal function of numerous enzymes that are involved in mitochondrial energy metabolism (Wikipedia). Cardiolipin biosynthesis occurs mainly in the mitochondria, but there also exists an alternative synthesis route for CDP-diacylglycerol that takes place in the endoplasmic reticulum. This second route may supplement this pathway. All membrane-localized enzymes are coloured dark green in the image. First, dihydroxyacetone phosphate (or glycerone phosphate) from glycolysis is used by the cytosolic enzyme glycerol-3-phosphate dehydrogenase [NAD(+)] to synthesize sn-glycerol 3-phosphate. Second, the mitochondrial outer membrane enzyme glycerol-3-phosphate acyltransferase esterifies an acyl-group to the sn-1 position of sn-glycerol 3-phosphate to form 1-acyl-sn-glycerol 3-phosphate (lysophosphatidic acid or LPA). Third, the enzyme 1-acyl-sn-glycerol-3-phosphate acyltransferase converts LPA into phosphatidic acid (PA or 1,2-diacyl-sn-glycerol 3-phosphate) by esterifying an acyl-group to the sn-2 position of the glycerol backbone. PA is then transferred to the inner mitochondrial membrane to continue cardiolipin synthesis. Fourth, magnesium-dependent phosphatidate cytidylyltransferase catalyzes the conversion of PA into CDP-diacylglycerol. Fifth, CDP-diacylglycerol--glycerol-3-phosphate 3-phosphatidyltransferase synthesizes phosphatidylglycerophosphate (PGP). Sixth, phosphatidylglycerophosphatase and protein-tyrosine phosphatase dephosphorylates PGP to form phosphatidylglycerol (PG). Last, cardiolipin synthase catalyzes the synthesis of cardiolipin by transferring a phosphatidyl group from a second CDP-diacylglycerol to PG. It requires a divalent metal cation cofactor.

References
PMID 15057822, PMID 22673903, PMID 15489334, PMID 15632090